MetaCyc:guanosine ribonucleotides de novo biosynthesis in an organism or community that the file does not name
Subsystem of Model Exported from COBRA Toolbox (emilpaulitz/PCM), a genome-scale metabolic model of an organism or community that the file does not name. It holds 6 reactions and 2 genes.

1. ATP:GDP phosphotransferase (R00330), EC 2.7.4.6
   Adenosine 5-triphosphate + Guanosine diphosphate + 0.00284732 prot_G01248 => Adenosine 5-diphosphate + Guanosine triphosphate  (chloroplast)
   Genes: ATIshikawa_5G61670

2. ATP:GMP phosphotransferase (reversible) (R00332_REV), EC 2.7.4.8
   Adenosine 5-diphosphate + 2 H+, proton + Guanosine diphosphate + 0.126103 prot_Q94JM2 => Adenosine 5-triphosphate + GMP  (chloroplast)
   Genes: At3g06200
   Note: Imported from aragem model, gpr from Uniprot

3. ATP:GMP phosphotransferase (R00332), EC 2.7.4.8
   Adenosine 5-triphosphate + GMP + 0.126103 prot_Q94JM2 => Adenosine 5-diphosphate + 2 H+, proton + Guanosine diphosphate  (chloroplast)
   Genes: At3g06200
   Note: Imported from aragem model, gpr from Uniprot

4. IMP:NAD+ oxidoreductase (R01130), EC 1.1.1.205
   H2O, water + H+, proton + Inosine 5-Monophosphate + NAD+ + 0.44695 prot_standard => NADH + Xanthosine 5'-phosphate  (chloroplast)
   Note: Evidence and GPR from Uniprot or BRENDA

5. IMP:NAD+ oxidoreductase (reversible) (R01130_REV), EC 1.1.1.205
   NADH + Xanthosine 5'-phosphate + 0.44695 prot_standard => H2O, water + H+, proton + Inosine 5-Monophosphate + NAD+  (chloroplast)
   Note: Evidence and GPR from Uniprot or BRENDA

6. xanthosine-5'-phosphate:L-glutamine amido-ligase (AMP-forming) (R01231), EC 6.3.5.2
   H2O, water + Adenosine 5-triphosphate + Glutamine + Xanthosine 5'-phosphate + 0.44695 prot_standard => Adenosine 5-monophosphate + Diphosphate, Pyrophosphate + Glutamate + 2 H+, proton + GMP  (chloroplast)
   Note: Evidence and GPR from Uniprot or BRENDA

Genes: ATIshikawa_5G61670, At3g06200